1752-0509-4-140-s5 (pvilaca/metabolicmodels): Histidine Metabolism
Organism: Mus musculus
11 reactions and 22 genes.

1. HISD
   his-L(c) => Ammonium + Urocanate C6H5N2O2  (cytosol)
   Genes: Hal

2. Urocanase (URCN), EC 4.2.1.49
   H2O + Urocanate C6H5N2O2 => 4-Imidazolone-5-propanoate  (cytosol)
   Genes: Uroc1

3. Imidazolonepropionase (IZPN), EC 3.5.2, 3.5.2.7
   4-Imidazolone-5-propanoate + H2O => N-Formimidoyl-L-glutamate + H+  (cytosol)

4. Formimidoyltransferase cyclodeaminase (GluForTx), EC 2.1.2.5, 4.3.1.4
   N-Formimidoyl-L-glutamate + H+ + 5,6,7,8-Tetrahydrofolate => 5-Formiminotetrahydrofolate + glu-L(c)  (cytosol)
   Genes: (Ftcd) or (Ftcd)

5. Histidine decarboxylase (HISDC), EC 4.1.1.22, 4.1.1.28
   H+ + his-L(c) => CO2 + Histamine extracellular  (cytosol)
   Genes: (Ddc) or (Hdc)

6. HISTASE, EC 1.4.3.22, 1.4.3.6
   H2O + Histamine extracellular + O2 => Hydrogen peroxide + Imidazole-4-acetaldehyde + Ammonium  (cytosol)
   Genes: (Aoc1) or (Aoc2) or (Aoc2)

7. Imidazole acetaldeyde dehydrogenase (IMACTD), EC 1.2.1.3
   H2O + Imidazole-4-acetaldehyde + NAD+ => 2 H+ + Imidazole-4-acetate + NADH  (cytosol)
   Genes: (Aldh1a1) or (Aldh1a2) or (Aldh3a2) or (Aldh1a2) or (Aldh9a1) or (Aldh7a1) or (Aldh1a2)

8. S-Adenosyl-L-methionine:histamine N-tele-methyltransferase (SAMHISTA), EC 2.1.1.8
   S-Adenosyl-L-methionine + Histamine extracellular => S-Adenosyl-L-homocysteine + H+ + N-Methylhistamine  (cytosol)
   Genes: Hnmt

9. N-Methylhistamine:oxygen oxidoreductase (deaminating) (MHISOR)
   H2O + N-Methylhistamine + O2 => 3-Methylimidazole acetaldehyde + Hydrogen peroxide + Ammonium  (cytosol)
   Genes: (Aoc1) or (Aoc2) or (Aoc3) or (Aoc2)

10. 3-Methylimidazole acetaldehyde:NAD+ oxidoreductase (MACOXO)
   3-Methylimidazole acetaldehyde + H2O + NAD+ => 3-Methylimidazoleacetic acid + 2 H+ + NADH  (cytosol)
   Genes: (Aldh3a1) or (Aldh3b1) or (Maob) or (222) or (Aldh1a3)

11. Imidazole acetaldeyde dehydrogenase (mito) (IMACTD_m), EC 1.2.1.3
   H2O + Imidazole-4-acetaldehyde + NAD+ => 2 H+ + Imidazole-4-acetate + NADH  (mitochondrion)
   Genes: (Aldh1b1) or (Aldh4a1) or (Aldh2) or (Aldh4a1)